# Cardiolipin Biosynthesis CL(16:1(9Z)/22:6(4Z,7Z,10Z,13Z,16Z,19Z)/16:1(9Z)/22:6(4Z,7Z,10Z,13Z,16Z,19Z)) (SMP0093366, PW094387)

Organism: Rattus norvegicus
Category: Metabolic

## Reactions
1. NADH + Dihydroxyacetone phosphate + Hydrogen Ion => NAD + Glycerol 3-phosphate; catalyst: Glycerol-3-phosphate dehydrogenase [NAD(+)], cytoplasmic (Gpd1l)
2. Palmitoleyl-CoA + Glycerol 3-phosphate => Coenzyme A + LPA(16:1(9Z)/0:0); catalyst: Glycerol-3-phosphate acyltransferase 2, mitochondrial (Gpat2)
3. Docosahexaenoyl-CoA + LPA(16:1(9Z)/0:0) => Coenzyme A + PA(16:1(9Z)/22:6(4Z,7Z,10Z,13Z,16Z,19Z)); catalyst: 1-acylglycerol-3-phosphate O-acyltransferase 1
4. Transport: PA(16:1(9Z)/22:6(4Z,7Z,10Z,13Z,16Z,19Z)) [Mitochondrial Outer Membrane] => PA(16:1(9Z)/22:6(4Z,7Z,10Z,13Z,16Z,19Z)) [Mitochondrial Inner Membrane]
5. PA(16:1(9Z)/22:6(4Z,7Z,10Z,13Z,16Z,19Z)) + Cytidine triphosphate => CDP-DG(16:1(9Z)/22:6(4Z,7Z,10Z,13Z,16Z,19Z)) + Pyrophosphate; catalyst: Phosphatidate cytidylyltransferase (Cds2); EC 2.7.7.41
6. CDP-DG(16:1(9Z)/22:6(4Z,7Z,10Z,13Z,16Z,19Z)) + Glycerol 3-phosphate => PGP(16:1(9Z)/22:6(4Z,7Z,10Z,13Z,16Z,19Z)) + Cytidine monophosphate; catalyst: CDP-diacylglycerol--glycerol-3-phosphate 3-phosphatidyltransferase (Pgs1); EC 2.7.8.5
7. PGP(16:1(9Z)/22:6(4Z,7Z,10Z,13Z,16Z,19Z)) + Water => PG(16:1(9Z)/22:6(4Z,7Z,10Z,13Z,16Z,19Z)) + Phosphate; catalyst: Phosphatidylglycerophosphatase and protein-tyrosine phosphatase 1 (Ptpmt1)
8. CDP-DG(16:1(9Z)/22:6(4Z,7Z,10Z,13Z,16Z,19Z)) + PG(16:1(9Z)/22:6(4Z,7Z,10Z,13Z,16Z,19Z)) => Cytidine monophosphate + CL(16:1(9Z)/22:6(4Z,7Z,10Z,13Z,16Z,19Z)/16:1(9Z)/22:6(4Z,7Z,10Z,13Z,16Z,19Z)); catalyst: Cardiolipin synthase (CMP-forming) (Crls1)

## Linked pathways
Glycolysis via Dihydroxyacetone phosphate

## Proteins
Phosphatidate cytidylyltransferase (Cds2, G3V8W2); Phosphatidylglycerophosphatase and protein-tyrosine phosphatase 1 (Ptpmt1, G3V7B6); CDP-diacylglycerol--glycerol-3-phosphate 3-phosphatidyltransferase (Pgs1, D4A5W8); Cardiolipin synthase (CMP-forming) (Crls1, Q5U2V5); Glycerol-3-phosphate dehydrogenase [NAD(+)] (Gpd1l, D3ZAP9); Glycerol-3-phosphate acyltransferase 2, mitochondrial (Gpat2, D3ZI76); 1-acylglycerol-3-phosphate O-acyltransferase 1

## Metabolites
CDP-DG(16:1(9Z)/22:6(4Z,7Z,10Z,13Z,16Z,19Z)); CL(16:1(9Z)/22:6(4Z,7Z,10Z,13Z,16Z,19Z)/16:1(9Z)/22:6(4Z,7Z,10Z,13Z,16Z,19Z)); Coenzyme A; Cytidine monophosphate; Cytidine triphosphate; Dihydroxyacetone phosphate; Docosahexaenoyl-CoA; Glycerol 3-phosphate; Hydrogen Ion; LPA(16:1(9Z)/0:0); NAD; NADH; PA(16:1(9Z)/22:6(4Z,7Z,10Z,13Z,16Z,19Z)); PG(16:1(9Z)/22:6(4Z,7Z,10Z,13Z,16Z,19Z)); PGP(16:1(9Z)/22:6(4Z,7Z,10Z,13Z,16Z,19Z)); Palmitoleyl-CoA; Phosphate; Pyrophosphate; Water

## Description
Cardiolipin (CL) is an important component of the inner mitochondrial membrane where it constitutes about 20% of the total lipid composition. It is essential for the optimal function of numerous enzymes that are involved in mitochondrial energy metabolism (Wikipedia). Cardiolipin biosynthesis occurs mainly in the mitochondria, but there also exists an alternative synthesis route for CDP-diacylglycerol that takes place in the endoplasmic reticulum. This second route may supplement this pathway. All membrane-localized enzymes are coloured dark green in the image. First, dihydroxyacetone phosphate (or glycerone phosphate) from glycolysis is used by the cytosolic enzyme glycerol-3-phosphate dehydrogenase [NAD(+)] to synthesize sn-glycerol 3-phosphate. Second, the mitochondrial outer membrane enzyme glycerol-3-phosphate acyltransferase esterifies an acyl-group to the sn-1 position of sn-glycerol 3-phosphate to form 1-acyl-sn-glycerol 3-phosphate (lysophosphatidic acid or LPA). Third, the enzyme 1-acyl-sn-glycerol-3-phosphate acyltransferase converts LPA into phosphatidic acid (PA or 1,2-diacyl-sn-glycerol 3-phosphate) by esterifying an acyl-group to the sn-2 position of the glycerol backbone. PA is then transferred to the inner mitochondrial membrane to continue cardiolipin synthesis. Fourth, magnesium-dependent phosphatidate cytidylyltransferase catalyzes the conversion of PA into CDP-diacylglycerol. Fifth, CDP-diacylglycerol--glycerol-3-phosphate 3-phosphatidyltransferase synthesizes phosphatidylglycerophosphate (PGP). Sixth, phosphatidylglycerophosphatase and protein-tyrosine phosphatase dephosphorylates PGP to form phosphatidylglycerol (PG). Last, cardiolipin synthase catalyzes the synthesis of cardiolipin by transferring a phosphatidyl group from a second CDP-diacylglycerol to PG. It requires a divalent metal cation cofactor.